One subsystem of SRR9275558.asm1 (Gibbons-Lab/2021_microbiome_course_data), a genome-scale metabolic model of an organism or community that the file does not name: 3 reactions and 3 genes.
The model file names no subsystems; reactions are grouped by the subsystem or pathway that their identifiers have in BiGG, VMH, KEGG or MetaCyc, so a group may be only a fragment of its pathway.

1. E N-acetyl-L,L-diaminopimelate aminotransferase, EC 2.6.1.-
   L-Glutamate + N-Acetyl-L-2-amino-6-oxopimelate ⇌ 2-Oxoglutarate + N6-Acetyl-LL-2,6-diaminoheptanedioate  (cytosol)
   Genes: k141_33_21

2. N-acetyl-L,L-diaminopimelate deacetylase, EC 3.5.1.47
   H2O + N6-Acetyl-LL-2,6-diaminoheptanedioate ⇌ LL-2,6-Diaminoheptanedioate + Acetate  (cytosol)
   Genes: k141_33_134

3. Dihydrodipicolinate reductase (NADH) reversible, EC 1.3.1.26
   2,3-Dihydrodipicolinate + H+ + NADH → NAD+ + 2,3,4,5-Tetrahydrodipicolinate  (cytosol)
   Genes: k141_39_47

Genes: k141_33_21, k141_33_134, k141_39_47

Subsystem: Lysine biosynthesis